Path2Models BMID000000141622: Steroid hormone biosynthesis
Organism: Micromonospora aurantiaca (strain ATCC 27029 / DSM 43813 / JCM 10878 / NBRC 16125 / INA 9442)
1 reaction and 1 gene.
The model assigns no subsystems; reactions are grouped by the KEGG pathway of their KEGG reaction, so a group may be only a fragment of its pathway. Arrows are two-way because the pipeline did not curate directions.

- H(+) + NADH(2-) + 3beta-hydroxy-5beta-pregnan-20-one ⇌ Pregnanediol + NAD(+) in the intracellular. Pregnanediol:NAD+ oxidoreductase (EC 1.1.1.53), encoded by Micau_5142. KEGG R04847.